Lactobacillus vaccinostercus DSM 20634 (Tjmoutinho/Lactobacillus): Galactose metabolism
Organism: Paucilactobacillus vaccinostercus DSM 20634
14 reactions and 10 genes.
The model file names no subsystems; reactions are grouped by the subsystem or pathway that their identifiers have in BiGG, VMH, KEGG or MetaCyc, so a group may be only a fragment of its pathway.

- UDP-glucose ⇌ UDP-galactose in the cytosol. UDPglucose 4-epimerase (EC 5.1.3.2), encoded by 1423813_._3_._peg_._104 or 1423813_._3_._peg_._549.
- UDP-galactose ⇌ UDP-D-galacto-1,4-furanose in the cytosol. UDP-D-galactopyranose furanomutase (EC 5.4.99.9), encoded by 1423813_._3_._peg_._1479.
- UTP + D-Galactose 1-phosphate ⇌ PPi + UDP-galactose in the cytosol. UTP:alpha-D-galactose-1-phosphate uridylyltransferase (EC 2.7.7.10), encoded by 1423813_._3_._peg_._1096.
- 6-Phospho-D-galactose ⇌ D-Tagatose 6-phosphate in the cytosol. D-Galactose 6-phosphate ketol-isomerase (EC 5.3.1.26), encoded by 1423813_._3_._peg_._1798.
- UTP + D-Tagatose 6-phosphate ⇌ UDP + H+ + D-Tagatose 1,6-biphosphate in the cytosol. UTP:D-Tagatose 6-phosphate 1-phosphotransferase (EC 2.7.1.11), encoded by 1423813_._3_._peg_._1589 or 1423813_._3_._peg_._943.
- CTP + D-Tagatose 6-phosphate ⇌ H+ + CDP + D-Tagatose 1,6-biphosphate in the cytosol. CTP:D-Tagatose 6-phosphate 1-phosphotransferase (EC 2.7.1.11), encoded by 1423813_._3_._peg_._1589 or 1423813_._3_._peg_._943.
- ATP + D-Tagatose 6-phosphate ⇌ ADP + H+ + D-Tagatose 1,6-biphosphate in the cytosol. ATP:D-tagatose-6-phosphate 1-phosphotransferase (EC 2.7.1.11, 2.7.1.144, 2.7.1.56), encoded by (1423813_._3_._peg_._1589 or 1423813_._3_._peg_._943) or 1423813_._3_._peg_._1097.
- ITP + D-Tagatose 6-phosphate ⇌ H+ + IDP + D-Tagatose 1,6-biphosphate in the cytosol. ITP:D-Tagatose 6-phosphate 1-phosphotransferase (EC 2.7.1.11), encoded by 1423813_._3_._peg_._1589 or 1423813_._3_._peg_._943.
- H2O + Stachyose → Galactose + Melitose in the cytosol. a-galactosidase (stachyose) (EC 3.2.1.22), encoded by 1423813_._3_._peg_._191.
- H2O + Melibiose ⇌ D-Glucose + Galactose in the cytosol. melibiose galactohydrolase (EC 3.2.1.22), encoded by 1423813_._3_._peg_._191.
- ATP + Galactose ⇌ ADP + H+ + D-Galactose 1-phosphate in the cytosol. ATP:D-galactose 1-phosphotransferase (EC 2.7.1.6), encoded by 1423813_._3_._peg_._1097.
- H2O + Melitose → Sucrose + Galactose in the cytosol. Raffinose galactohydrolase (EC 3.2.1.22), encoded by 1423813_._3_._peg_._191.
- 2-Dehydro-3-deoxy-D-galactonate 6-phosphate ⇌ Pyruvate + Glyceraldehyde3-phosphate in the cytosol. 2-dehydro-3-deoxy-D-galactonate-6-phosphate D-glyceraldehyde-3-phosphate-lyase (pyruvate-forming) (EC 4.1.2.21, 4.1.2.55), encoded by 1423813_._3_._peg_._2396.
- H2O + Manninotriose → Galactose + Melibiose in the cytosol. rxn03838 (EC 3.2.1.22), encoded by 1423813_._3_._peg_._191.

Genes: 1423813_._3_._peg_._1589, 1423813_._3_._peg_._943, 1423813_._3_._peg_._1097, 1423813_._3_._peg_._104, 1423813_._3_._peg_._549, 1423813_._3_._peg_._1479, 1423813_._3_._peg_._1798, 1423813_._3_._peg_._191, 1423813_._3_._peg_._1096, 1423813_._3_._peg_._2396